A KEGG organism pathway
Organism: Escherichia coli O103:H2 12009 (EHEC) (Prokaryotes > Bacteria > Enterobacteria > Escherichia)
Genes are placed on KEGG's reference pathway by orthology. The organism may not use every step.

Reactions
* Benzoyl phosphate => Benzoate. Benzoyl phosphate + H2O <=> Benzoate + Orthophosphate (R01421, EC 3.6.1.7). Catalysed by acylphosphatase: yccX (ECO103_1014).
* Phenol => 4-Hydroxybenzoate. 4-Hydroxybenzoate <=> Phenol + CO2 (R01238, EC 4.1.1.61). Catalysed by vanillate/4-hydroxybenzoate decarboxylase subunit C: ECO103_3280; flavin prenyltransferase: ubiX (ECO103_2775), ECO103_3281; vanillate/4-hydroxybenzoate decarboxylase subunit D: ECO103_3279.
* Crotonoyl-CoA => (S)-3-Hydroxybutanoyl-CoA. (S)-3-Hydroxybutanoyl-CoA <=> Crotonoyl-CoA + H2O (R03026, EC 4.2.1.17). Catalysed by enoyl-CoA hydratase: paaF (ECO103_1530).
* 3-Hydroxy-5-oxohexanoate => 3-Hydroxy-5-oxohexanoyl-CoA. 3-Hydroxy-5-oxohexanoate + Acetyl-CoA <=> 3-Hydroxy-5-oxohexanoyl-CoA + Acetate (R07832, EC 2.8.3.8). Catalysed by acetate CoA-transferase: ydiF (ECO103_1837).

This pathway is Aminobenzoate degradation - Escherichia coli O103:H2 12009 (EHEC).
KEGG pathway eoh00627
Class: Metabolism > Xenobiotics biodegradation and metabolism
